Organism: Mus musculus
Category: Metabolite Pathway / Metabolic

Description
A triglyceride (TG, triacylglycerol, TAG, or triacylglyceride) is an ester derived from glycerol and three fatty acids. Triglycerides are the main constituents of body fat in humans and other animals, as well as vegetable fat. They are also present in the blood to enable the bidirectional transference of adipose fat and blood glucose from the liver, and are a major component of human skin oils. (Wikipedia) De novo biosynthesis of triglycerides is also known as the phosphatidic acid pathway, and it is mainly associated with the liver and adipose tissue. All membrane-localized enzymes are coloured dark green in the image. First, dihydroxyacetone phosphate (or glycerone phosphate) from glycolysis is used by the cytosolic enzyme glycerol-3-phosphate dehydrogenase [NAD(+)] to synthesize sn-glycerol 3-phosphate. Second, the mitochondrial outer membrane enzyme glycerol-3-phosphate acyltransferase esterifies an acyl-group to the sn-1 position of sn-glycerol 3-phosphate to form 1-acyl-sn-glycerol 3-phosphate (lysophosphatidic acid or LPA). The next three steps are localized to the endoplasmic reticulum membrane. The enzyme 1-acyl-sn-glycerol-3-phosphate acyltransferase converts LPA into phosphatidic acid (1,2-diacyl-sn-glycerol 3-phosphate) by esterifying an acyl-group to the sn-2 position of the glycerol backbone. Next, magnesium-dependent phosphatidate phosphatase catalyzes the conversion of phosphatidic acid into diacylglycerol. Last, the enzyme diacylglycerol O-acyltransferase synthesizes triacylglycerol from diacylglycerol and a fatty acyl-CoA.

Reactions among these elements
1. Dihydroxyacetone phosphate + NADH => Glycerol 3-phosphate + NAD; catalysed by Glycerol-3-phosphate dehydrogenase [NAD(+)], cytoplasmic (Gpd1)
2. Eicosanoyl-CoA + Glycerol 3-phosphate => Coenzyme A + LysoPA(20:0/0:0); catalysed by Glycerol-3-phosphate acyltransferase (Gpam)
3. LysoPA(20:0/0:0) + Isononadecanoyl-CoA => Coenzyme A + PA(20:0/i-19:0); catalysed by 1-Acyl-sn-glycerol-3-phosphate acyltransferase (Agpat2)
4. PA(20:0/i-19:0) + Water => DG(20:0/i-19:0/0:0) + Phosphate; catalysed by Phosphatidate phosphatase (Lpin1)
5. DG(20:0/i-19:0/0:0) + Anteisoheneicosanoyl-CoA => TG(20:0/i-19:0/a-21:0) + Coenzyme A; catalysed by Diacylglycerol O-acyltransferase

Proteins
Glycerol-3-phosphate dehydrogenase [NAD(+)], cytoplasmic (Gpd1, P13707); Glycerol-3-phosphate dehydrogenase [NAD(+)], cytoplasmic (Gpd1, Q5DTS5); Glycerol-3-phosphate acyltransferase; 1-acyl-sn-glycerol-3-phosphate acyltransferase

Genes in the diagram
Gpam, Agpat1, Lpin1, Dgat1

Metabolites
Anteisoheneicosanoyl-CoA; Coenzyme A; DG(20:0/i-19:0/0:0); Dihydroxyacetone phosphate; Eicosanoyl-CoA; Glycerol 3-phosphate; Hydrogen Ion; Isononadecanoyl-CoA; LysoPA(20:0/0:0); NAD; NADH; PA(20:0/i-19:0); Phosphate; TG(20:0/i-19:0/a-21:0); Water

References
PMID 3027100, PMID 3755721, PMID 3015943, PMID 1721057, PMID 16682971, PMID 16141072, PMID 9299423, PMID 14656967, PMID 15367102, PMID 11792863, PMID 11138012, PMID 9789033

Pathway: De Novo Triacylglycerol Biosynthesis TG(20:0/i-19:0/a-21:0) (SMP0140813)